AGORA2 Enterococcus faecalis TX0635 WH245: Glyoxylate and dicarboxylate metabolism
Organism: Enterococcus faecalis TX0635 WH245
3 reactions and 2 genes.

1. Phosphoglycolate Phosphatase, EC 3.1.3.18
   2-phosphonatoglycolate(3-) + H2O -> glycolate + phosphate  (cytosol)
   Genes: UMA_RS19960

2. tartronate semialdehyde reductase irreversible
   2-Hydroxy-3-oxopropanoate + H+ + NADH -> D-glycerate + NAD+  (cytosol)
   Genes: UMA_RS19790

3. tartronate semialdehyde reductase, NADP, EC 1.1.1.60
   2-Hydroxy-3-oxopropanoate + H+ + NADPH <-> D-glycerate + NADP+  (cytosol)
   Genes: UMA_RS19790

Genes: UMA_RS19960, UMA_RS19790